Glycolysis / Gluconeogenesis in Nigerium massiliense SIT5
Subsystem of EMBL GEMs Nigerium massiliense SIT5, a genome-scale metabolic model of Nigerium massiliense SIT5. It holds 24 reactions and 31 genes.
The model file names no subsystems; reactions are grouped by the subsystem or pathway that their identifiers have in BiGG, VMH, KEGG or MetaCyc, so a group may be only a fragment of its pathway.

1. Alcohol dehydrogenase (ethanol, NADP), EC 1.1.1.1, 1.1.1.184, 1.1.1.2
   Ethanol + NADP+ <=> Acetaldehyde + H+ + NADPH  (cytosol)
   Genes: WP_040163321.1

2. Enolase, EC 4.2.1.11
   D-Glycerate 2-phosphate <=> H2O + Phosphoenolpyruvate  (cytosol)
   Genes: WP_040158391.1

3. Pyruvate kinase, EC 2.7.1.40
   ADP + H+ + Phosphoenolpyruvate => ATP + Pyruvate  (cytosol)
   Genes: WP_040160280.1 or WP_040161696.1

4. L-lactate dehydrogenase, EC 1.1.1.27
   L-Lactate + NAD+ <=> H+ + NADH + Pyruvate  (cytosol)
   Genes: WP_040158733.1

5. Pyruvate dehydrogenase, EC 2.3.1.12
   CoA + NAD+ + Pyruvate => Acetyl-CoA + CO2 + NADH  (cytosol)
   Genes: WP_040159480.1 and WP_040160292.1 and WP_040160707.1

6. Pyruvate-ferredoxin oxidoreductase, EC 1.2.7.1, 1.2.7.11
   CoA + Pyruvate + 2 Oxidized ferredoxin => Acetyl-CoA + CO2 + H+ + 2 Reduced ferredoxin  (cytosol)
   Genes: WP_040158760.1

7. Phosphoenolpyruvate synthase, EC 2.7.9.2
   ATP + H2O + Pyruvate => AMP + 2 H+ + Phosphoenolpyruvate + Phosphate  (cytosol)
   Genes: WP_040161156.1

8. Glucose-6-phosphate phosphatase, EC 3.1.3.9
   D-Glucose 6-phosphate + H2O => D-Glucose + Phosphate  (cytosol)
   Genes: WP_040160666.1

9. Glycine-cleavage complex, EC 1.8.1.4
   NAD+ + Dihydrolipolprotein => H+ + NADH + Lipoylprotein  (cytosol)
   Genes: WP_040158460.1 and WP_097677331.1

10. PEPCK re, EC 4.1.1.32
   GTP + Oxaloacetate => CO2 + GDP + Phosphoenolpyruvate  (cytosol)
   Genes: WP_052462354.1

11. Glucose-6-phosphate isomerase, EC 5.3.1.9
   D-Glucose 6-phosphate <=> D-Fructose 6-phosphate  (cytosol)
   Genes: WP_040162236.1

12. Phosphofructokinase, EC 2.7.1.11
   ATP + D-Fructose 6-phosphate => ADP + D-Fructose 1,6-bisphosphate + H+  (cytosol)
   Genes: WP_040160823.1

13. Fructose-bisphosphate aldolase, EC 4.1.2.13
   D-Fructose 1,6-bisphosphate <=> Dihydroxyacetone phosphate + Glyceraldehyde 3-phosphate  (cytosol)
   Genes: WP_040158313.1

14. Triose-phosphate isomerase, EC 5.3.1.1
   Dihydroxyacetone phosphate <=> Glyceraldehyde 3-phosphate  (cytosol)
   Genes: WP_040161643.1 or WP_040161645.1

15. Glyceraldehyde-3-phosphate dehydrogenase, EC 1.2.1.59
   Glyceraldehyde 3-phosphate + NAD+ + Phosphate <=> 3-Phospho-D-glyceroyl phosphate + H+ + NADH  (cytosol)
   Genes: WP_040161647.1

16. Phosphoglycerate kinase, EC 2.7.2.3
   3-Phospho-D-glycerate + ATP <=> 3-Phospho-D-glyceroyl phosphate + ADP  (cytosol)
   Genes: WP_040161645.1

17. Fructose-bisphosphatase, EC 3.1.3.11
   D-Fructose 1,6-bisphosphate + H2O => D-Fructose 6-phosphate + Phosphate  (cytosol)
   Genes: WP_040160392.1

18. Phosphoglycerate mutase, EC 5.4.2.12
   D-Glycerate 2-phosphate <=> 3-Phospho-D-glycerate  (cytosol)
   Genes: WP_040158587.1 or WP_040162678.1 or WP_052462577.1 or WP_097677328.1

19. 1,4-alpha-glucan branching enzyme (glycogen -> bglycogen), EC 2.4.1.18
   Glycogen => Branching glycogen  (cytosol)
   Genes: WP_082034585.1

20. Glycogen phosphorylase, EC 2.4.1.1
   Branching glycogen + Phosphate => D-Glucose 1-phosphate  (cytosol)
   Genes: WP_040158839.1

21. Glucose-1-phosphate adenylyltransferase, EC 2.7.7.27
   ATP + D-Glucose 1-phosphate + H+ => ADPglucose + Diphosphate  (cytosol)
   Genes: WP_040161077.1 or WP_040161926.1

22. Glycogen synthase (ADPGlc), EC 2.4.1.21
   ADPglucose => ADP + Glycogen + H+  (cytosol)

23. Glycogen phosphorylase
   Glycogen + Phosphate => D-Glucose 1-phosphate  (cytosol)
   Genes: WP_040158839.1 or WP_082034585.1

24. Glycogen debranching enzyme (bglycogen -> glycogen), EC 2.4.1.18
   Branching glycogen => Glycogen  (cytosol)
   Genes: WP_040159048.1 or WP_072042010.1